# Glycolate and Glyoxylate Degradation II (PW556637)

Organism: Neisseria mucosa ATCC 25996
Category: Metabolic
Propagated by homology from PW002021

## Summary
Oxaloglycolate (2-Hydroxy-3-oxosuccinate) interacts with a tartrate dehydrogenase resulting in a L-tartrate. L-tartrate then interacts with tartrate dehydrogenase resulting in a Oxaloacetate. Oxaloacetate and acetyl-coa interact to result in a citrate which is processed by a aconitate hydratase resulting in a cis-Aconitate and further more into a isocitrate which will eventually be procressed into a glyoxylic acid. Glyoxylic acid can either be metabolized into L-malic acid by a reaction with acetyl-CoA and Water through a malate synthase G which also releases hydrogen ion and Coenzyme A. L-malic acid is then incorporated into the TCA cycle. Glyoxylic acid can also be metabolized by glyoxylate carboligase, releasing a carbon dioxide and tartronate semialdehyde. The latter compound is then reduced by an NADH driven tartronate semialdehyde reductase 2 resulting in glyceric acid. Glyceric acid is phosphorylated by a glycerate kinase 2 resulting in a 3-phosphoglyceric acid. This compound is then integrated into various other pathways: cysteine biosynthesis, serine biosynthesis and glycolysis and pyruvate dehydrogenase.